One subsystem of AGORA2 Salmonella enterica subsp enterica serovar Heidelberg str CFSAN00326, a genome-scale metabolic model of Salmonella enterica subsp enterica serovar Heidelberg str CFSAN00326, version 2.01: 23 reactions and 30 genes.

1. aldehyde dehydrogenase (aminoacetaldehyde, nad[c]), EC 1.2.1.3
   Aminoacetaldehyde + H2O + NAD+ ⇌ Glycine + 2 H+ + NADH  (cytosol)
   Genes: CFSAN00326_RS32715

2. 2-Oxogluterate synthase, EC 1.2.4.2, 1.8.1.4, 2.3.1.61
   CO2 + NADH + Succinyl-CoA → 2-Oxoglutarate + CoA + NAD+  (cytosol)
   Genes: CFSAN00326_RS43830 or CFSAN00326_RS43825

3. alcohol dehydrogenase (glycerol), EC 1.1.1.1
   D-Glyceraldehyde + H+ + NADH ⇌ Glycerol + NAD+  (cytosol)
   Genes: CFSAN00326_RS42005 or CFSAN00326_RS42680 or CFSAN00326_RS40195

4. Lactaldehyde Dehydrogenase, EC 1.2.1.22
   H2O + (S)-lactaldehyde + NAD+ → 2 H+ + L-lactate + NADH  (cytosol)
   Genes: CFSAN00326_RS31140 or CFSAN00326_RS29460

5. L-Lactate dehydrogenase, irreversible
   2 Ferricytochrome c + L-lactate → 2 Ferrocytochrome C + 2 H+ + Pyruvate  (cytosol)
   Genes: CFSAN00326_RS31210

6. D-Lactate Dehydrogenase, EC 1.1.1.28
   D-lactate + NAD+ ⇌ H+ + NADH + Pyruvate  (cytosol)
   Genes: CFSAN00326_RS34930 or CFSAN00326_RS43060

7. pyruvate formate lyase, EC 2.3.1.54
   CoA + Pyruvate → Acetyl-CoA + Formate  (cytosol)
   Genes: (CFSAN00326_RS42100 or CFSAN00326_RS35585 or CFSAN00326_RS27710) or (CFSAN00326_RS27700 or CFSAN00326_RS35580)

8. acetaldehyde dehydrogenase (acetylating), EC 1.2.1.10
   Acetaldehyde + CoA + NAD+ ⇌ Acetyl-CoA + H+ + NADH  (cytosol)
   Genes: CFSAN00326_RS40195 or CFSAN00326_RS40530

9. Acetyl-CoA:carbon-dioxide ligase (ADP-forming), EC 6.4.1.2
   Acetyl-CoA + Carboxybiotin-carboxyl-carrier protein → Holocarboxylase (biotin covalent bound to Lys residue of apoC) + Malonyl-CoA  (cytosol)
   Genes: CFSAN00326_RS26935 and CFSAN00326_RS25620

10. phosphotransacetylase, EC 2.3.1.8
   Acetyl-CoA + phosphate ⇌ Acetyl phosphate + CoA  (cytosol)
   Genes: CFSAN00326_RS25765

11. acetate kinase, EC 2.7.2.1
   Acetate + ATP ⇌ Acetyl phosphate + ADP  (cytosol)
   Genes: CFSAN00326_RS42095 or CFSAN00326_RS25770

12. acylphosphatase (2), EC 3.6.1.7
   Acetyl phosphate + H2O → Acetate + H+ + phosphate  (cytosol)
   Genes: CFSAN00326_RS28290

13. pyruvate oxidase, EC 1.2.2.2
   H2O + Pyruvate + Ubiquinone-8 → Acetate + CO2 + Ubiquinol-8  (cytosol)
   Genes: CFSAN00326_RS35315

14. pyruvate decarboxylase, EC 4.1.1.1
   H+ + Pyruvate → Acetaldehyde + CO2  (cytosol)
   Genes: CFSAN00326_RS40235

15. L-Lactate dehydrogenase (ubiquinone), EC 1.1.2.3
   L-lactate + Ubiquinone-8 → Pyruvate + Ubiquinol-8  (cytosol)
   Genes: CFSAN00326_RS31210

16. L-Lactate dehydrogenase (menaquinone), EC 1.1.2.3
   L-lactate + Menaquinone 8 → Menaquinol 8 + Pyruvate  (cytosol)
   Genes: CFSAN00326_RS31210

17. Malic Enzyme (NADP), EC 1.1.1.40
   L-malate + NADP+ → CO2 + NADPH + Pyruvate  (cytosol)
   Genes: CFSAN00326_RS40570

18. Methylglyoxal Synthase, EC 4.2.3.3
   Dihydroxyacetone phosphate → methylglyoxal + phosphate  (cytosol)
   Genes: CFSAN00326_RS28255

19. Lactoylglutathione Lyase, EC 4.4.1.5
   Reduced glutathione + methylglyoxal → (R)-S-lactoylglutathionate(1-)  (cytosol)
   Genes: CFSAN00326_RS38185

20. Hydroxyacylglutathione Hydrolase, EC 3.1.2.6
   H2O + (R)-S-lactoylglutathionate(1-) → Reduced glutathione + H+ + D-lactate  (cytosol)
   Genes: CFSAN00326_RS46420

21. D-Lactate dehydrogenase irreversible, EC 1.1.2.4, 1.1.2.5
   2 Ferricytochrome c + D-lactate → 2 Ferrocytochrome C + 2 H+ + Pyruvate  (cytosol)
   Genes: CFSAN00326_RS43060 or CFSAN00326_RS34930

22. D-lactate dehydrogenase, EC 1.1.2.4
   D-lactate + Ubiquinone-8 → Pyruvate + Ubiquinol-8  (cytosol)
   Genes: CFSAN00326_RS43060 or CFSAN00326_RS34930

23. phosphoenolpyruvate carboxylase, reversible, EC 4.1.1.31
   H+ + Oxaloacetate + phosphate ⇌ CO2 + H2O + Phosphoenolpyruvate  (cytosol)
   Genes: CFSAN00326_RS29115

Subsystem: Pyruvate metabolism